One subsystem of AGORA2 Shigella flexneri VA 6, a genome-scale metabolic model of Shigella flexneri VA 6, version 2.01: 10 reactions and 7 genes.

1. acetyl-CoA C-acyltransferase (butanoyl-CoA) (r), EC 2.3.1.16
   Acetyl-CoA + Butanoyl-CoA <-> 3-Oxohexanoyl-CoA + CoA  (cytosol)
   Genes: (SFVA6_RS07855 or SFVA6_RS02795) or (SFVA6_RS07855 or SFVA6_RS05710 or SFVA6_RS02795)

2. acetyl-CoA C-acyltransferase (hexanoyl-CoA) (r), EC 2.3.1.16
   Acetyl-CoA + Hexanoyl-CoA (n-C6:0CoA) <-> 3-Oxooctanoyl-CoA + CoA  (cytosol)
   Genes: SFVA6_RS02795 or SFVA6_RS07855

3. acetyl-CoA C-acyltransferase (octanoyl-CoA) (r), EC 2.3.1.16
   Acetyl-CoA + Octanoyl-CoA (n-C8:0CoA) <-> 3-Oxodecanoyl-CoA + CoA  (cytosol)
   Genes: SFVA6_RS02795 or SFVA6_RS07855

4. acetyl-CoA C-acyltransferase (decanoyl-CoA) (r), EC 2.3.1.16
   Acetyl-CoA + Decanoyl-CoA (n-C10:0CoA) <-> 3-Oxododecanoyl-CoA + CoA  (cytosol)
   Genes: SFVA6_RS02795 or SFVA6_RS07855

5. acetyl-CoA C-acyltransferase (dodecanoyl-CoA) (r), EC 2.3.1.16
   Acetyl-CoA + Dodecanoyl-CoA (n-C12:0CoA) <-> 3-Oxotetradecanoyl-CoA + CoA  (cytosol)
   Genes: SFVA6_RS07855 or SFVA6_RS02795

6. acetyl-CoA C-acyltransferase (tetradecanoyl-CoA) (r), EC 2.3.1.16
   Acetyl-CoA + Tetradecanoyl-CoA (n-C14:0CoA) <-> 3-oxopalmitoyl-CoA(4-) + CoA  (cytosol)
   Genes: SFVA6_RS07855 or SFVA6_RS02795

7. Acetyl Coenzyme A Acp Transacylase, EC 2.3.1.38
   acyl carrier protein + Acetyl-CoA <-> Acetyl-ACP + CoA  (cytosol)
   Genes: SFVA6_RS13980 and SFVA6_RS13965

8. Butyrobetainyl-CoA conversion to crotonobetainyl-CoA
   gamma-butyrobetainyl-CoA + NAD+ <-> crotonobetainyl-CoA + H+ + NADH  (cytosol)

9. crotonobetainyl-CoA: carnitine CoA transferase, EC 2.8.3.21
   L-Carnitine + crotonobetainyl-CoA <-> L-Carnitinyl-CoA + crotonobetaine  (cytosol)
   Genes: SFVA6_RS19170

10. Malonyl Coenzyme A-Acp Transacylase, EC 2.3.1.85
   acyl carrier protein + Malonyl-CoA <-> CoA + Malonyl-[acyl-carrier protein]  (cytosol)
   Genes: SFVA6_RS13975

Subsystem: Fatty acid oxidation